One subsystem of Path2Models BMID000000140226, a genome-scale metabolic model of Streptococcus sanguinis (strain SK36): 1 reaction and 1 gene.
The model assigns no subsystems; reactions are grouped by the KEGG pathway of their KEGG reaction, so a group may be only a fragment of its pathway. Arrows are two-way because the pipeline did not curate directions.

1. acetyl-CoA:acetoacetyl-CoA C-acetyltransferase (thioester-hydrolysing, carboxymethyl-forming), EC 2.3.3.10, 4.1.3.5
   H(+) + CoA + (3S)-3-hydroxy-3-methylglutaryl-CoA(5-) <=> acetoacetyl-CoA(4-) + H2O + acetyl-CoA(4-)  (intracellular)
   Genes: SSA_0338

Subsystem: Synthesis and degradation of ketone bodies